dTDP-3-acetamido-3,6-dideoxy-alpha-D-glucose biosynthesis in an organism or community that the file does not name
Subsystem of C_symbiosum (DriesClose/Validation-PaRMMoSaHN), a genome-scale metabolic model of an organism or community that the file does not name. It holds 3 reactions and 5 genes.

1. dTTP:alpha-D-glucose-1-phosphate thymidylyltransferase (rxn01675_c0), EC 2.7.7.24
   Glucose-1-phosphate + TTP <-> PPi + dTDPglucose  (cytosol)
   Genes: NOEMGP_04110 or NOEMGP_10780

2. dTDPglucose 4,6-hydro-lyase (rxn01997_c0), EC 4.2.1.46
   dTDPglucose -> H2O + dTDP-4-oxo-6-deoxy-D-glucose  (cytosol)
   Genes: NOEMGP_04105 or NOEMGP_10775

3. dTDP-3-amino-3,6-dideoxy-alpha-D-glucopyranose:2-oxoglutarate aminotransferase (rxn04285_c0), EC 2.6.1.89
   L-Glutamate + dTDP-3-oxo-6-deoxy-D-glucose <-> 2-Oxoglutarate + dTDP-3-amino-3,6-dideoxy-D-glucose  (cytosol)
   Genes: NOEMGP_04100

Genes: NOEMGP_04110, NOEMGP_10780, NOEMGP_04105, NOEMGP_10775, NOEMGP_04100